# Cardiolipin Biosynthesis CL(20:2(11Z,14Z)/22:5(7Z,10Z,13Z,16Z,19Z)/16:0/22:6(4Z,7Z,10Z,13Z,16Z,19Z)) (SMP0254667)

Organism: Homo sapiens
Category: Metabolite Pathway / Metabolic

## Description
Cardiolipin (CL) is an important component of the inner mitochondrial membrane where it constitutes about 20% of the total lipid composition. It is essential for the optimal function of numerous enzymes that are involved in mitochondrial energy metabolism (Wikipedia). Cardiolipin biosynthesis occurs mainly in the mitochondria, but there also exists an alternative synthesis route for CDP-diacylglycerol that takes place in the endoplasmic reticulum. This second route may supplement this pathway. All membrane-localized enzymes are coloured dark green in the image. First, dihydroxyacetone phosphate (or glycerone phosphate) from glycolysis is used by the cytosolic enzyme glycerol-3-phosphate dehydrogenase [NAD(+)] to synthesize sn-glycerol 3-phosphate. Second, the mitochondrial outer membrane enzyme glycerol-3-phosphate acyltransferase esterifies an acyl-group to the sn-1 position of sn-glycerol 3-phosphate to form 1-acyl-sn-glycerol 3-phosphate (lysophosphatidic acid or LPA). Third, the enzyme 1-acyl-sn-glycerol-3-phosphate acyltransferase converts LPA into phosphatidic acid (PA or 1,2-diacyl-sn-glycerol 3-phosphate) by esterifying an acyl-group to the sn-2 position of the glycerol backbone. PA is then transferred to the inner mitochondrial membrane to continue cardiolipin synthesis. Fourth, magnesium-dependent phosphatidate cytidylyltransferase catalyzes the conversion of PA into CDP-diacylglycerol. Fifth, CDP-diacylglycerol--glycerol-3-phosphate 3-phosphatidyltransferase synthesizes phosphatidylglycerophosphate (PGP). Sixth, phosphatidylglycerophosphatase and protein-tyrosine phosphatase dephosphorylates PGP to form phosphatidylglycerol (PG). Last, cardiolipin synthase catalyzes the synthesis of cardiolipin by transferring a phosphatidyl group from a second CDP-diacylglycerol to PG. It requires a divalent metal cation cofactor.

## Proteins
Glycerol-3-phosphate dehydrogenase [NAD(+)], cytoplasmic (GPD1, P21695); 1-Acyl-sn-glycerol-3-phosphate acyltransferase epsilon (AGPAT5, Q9NUQ2); Phosphatidate cytidylyltransferase 2 (CDS2, O95674); CDP-diacylglycerol--glycerol-3-phosphate 3-phosphatidyltransferase, mitochondrial (PGS1, Q32NB8); Phosphatidylglycerophosphatase and protein-tyrosine phosphatase 1 (PTPMT1, Q8WUK0); Cardiolipin synthase (CRLS1, Q9UJA2); Glycerol-3-phosphate acyltransferase

## Genes in the diagram
GPAM

## Metabolites
CDP-DG(16:0/22:6(4Z,7Z,10Z,13Z,16Z,19Z)); Clupanodonoyl-CoA; Coenzyme A; Cytidine monophosphate; Cytidine triphosphate; Dihydroxyacetone phosphate; Eicosadienoyl-CoA; Glycerol 3-phosphate; Hydrogen Ion; LysoPA(20:2(11Z,14Z)/0:0); NAD; NADH; PA(20:2(11Z,14Z)/22:5(7Z,10Z,13Z,16Z,19Z)); PG(16:0/16:0); Phosphate; Pyrophosphate; Water

## Reactions among these elements
1. Dihydroxyacetone phosphate + NADH => Glycerol 3-phosphate + NAD; catalyst: Glycerol-3-phosphate dehydrogenase [NAD(+)], cytoplasmic (GPD1)
2. Eicosadienoyl-CoA + Glycerol 3-phosphate => Coenzyme A + LysoPA(20:2(11Z,14Z)/0:0); catalyst: Glycerol-3-phosphate acyltransferase (GPAM)
3. LysoPA(20:2(11Z,14Z)/0:0) + Clupanodonoyl-CoA => Coenzyme A + PA(20:2(11Z,14Z)/22:5(7Z,10Z,13Z,16Z,19Z)); catalyst: 1-Acyl-sn-glycerol-3-phosphate acyltransferase epsilon

## References
PMID 16678169, PMID 21173190, PMID 22409430, PMID 16460752, PMID 24549054, PMID 7772607, PMID 14702039, PMID 17974005